Lysine biosynthesis in Cupriavidus necator H16
Subsystem of iCN1361 (SBRCNottingham/CnecatorGSM), a genome-scale metabolic model of Cupriavidus necator H16. It holds 4 reactions and 4 genes.
The model file names no subsystems; reactions are grouped by the subsystem or pathway that their identifiers have in BiGG, VMH, KEGG or MetaCyc, so a group may be only a fragment of its pathway.

reaction | equation | compartment | EC | gene rule | PMID
R_UDP_NACMURALGLDAPLIG_RXN: UDP-NACMURALGLDAPLIG-RXN | ATP + meso-diaminopimelate + UDP-N-acetyl-α-D-muramoyl-L-alanyl-D-glutamate => ADP + H+ + phosphate + UDP-N-acetyl-α-D-muramoyl-L-alanyl-γ-D-glutamyl-meso-2,6-diaminopimelate | cytosol | 6.3.2.13 | murE | -
R_RXN_14014: RXN-14014 | (2S,4S)-4-hydroxy-2,3,4,5-tetrahydrodipicolinate + NADPH + H+ => (S)-2,3,4,5-tetrahydrodipicolinate + NADP+ + H2O | cytosol | - | dapB or h16_A3348 | -
R_RXN_14014_NAD: RXN-14014-NAD | (2S,4S)-4-hydroxy-2,3,4,5-tetrahydrodipicolinate + NADH + H+ => (S)-2,3,4,5-tetrahydrodipicolinate + NAD+ + H2O | cytosol | 1.17.1.8 | - | -
R_UDP_NACMURALGLDAPAALIG_RXN: UDP-NACMURALGLDAPAALIG-RXN | ATP + D-alanyl-D-alanine + UDP-N-acetyl-α-D-muramoyl-L-alanyl-γ-D-glutamyl-meso-2,6-diaminopimelate => ADP + UDP-N-acetyl-α-D-muramoyl-L-alanyl-γ-D-glutamyl-meso-2,6-diaminopimeloyl-D-alanyl-D-alanine + H+ + phosphate | cytosol | 6.3.2.10 | murF | -

Genes: dapB, h16_A3348, murF, murE